# Methane metabolism - Streptococcus agalactiae SA20
KEGG pathway sags00680
Organism: Streptococcus agalactiae SA20 (Prokaryotes > Bacteria > Bacilli > Streptococcus)
Genes are placed on KEGG's reference pathway by orthology. The organism may not use every step.
Class: Metabolism > Energy metabolism

Methane is metabolized principally by methanotrophs and methanogens in the global carbon cycle. Methanotrophs consume methane as the only source of carbon, while methanogens produce methane as a metabolic byproduct. Methylotrophs, which are microorganisms that can obtain energy for growth by oxidizing one-carbon compounds, such as methanol and methane, are situated between methanotrophs and methanogens. Methanogens can obtain energy for growth by converting a limited number of substrates to methane under anaerobic conditions. Three types of methanogenic pathways are known: CO2 to methane, methanol to methane, and acetate to methane. Methanogens use 2-mercaptoethanesulfonate (CoM; coenzyme M) as the terminal methyl carrier in methanogenesis and have four enzymes for CoM biosynthesis. Coenzyme B-Coenzyme M heterodisulfide reductase (Hdr), requiring for the final reaction steps of methanogenic pathway, is divided into two types: cytoplasmic HdrABC in most methanogens and membrane-bound HdrED in Methanosarcina species. In methanotrophs and methyltrophs methane is oxidized to form formaldehyde, which is at the diverging point for further oxidation to CO2 for energy source and assimilation for biosynthesis. There are three pathways that convert formaldehyde to C2 or C3 compounds: serine pathway, ribulose monophosphate pathway, and xylulose monophosphate pathway. The first two pathways are found in prokaryotes and the third is found in yeast. As a special case of methylotrophs, various amines can be used as carbon sources in trimethylamine metabolism.

Serine biosynthesis, glycerate-3P => serine (module M00020, complete in this genome):
Step 1: 3-Phospho-D-glycerate => 3-Phosphonooxypyruvate. 3-Phospho-D-glycerate + NAD+ <=> 3-Phosphonooxypyruvate + NADH + H+ (R01513, EC 1.1.1.95). Catalysed by D-3-phosphoglycerate dehydrogenase / 2-oxoglutarate reductase: SaSA20_1287.
Step 2: 3-Phosphonooxypyruvate => O-Phospho-L-serine. O-Phospho-L-serine + 2-Oxoglutarate <=> 3-Phosphonooxypyruvate + L-Glutamate (R04173, EC 2.6.1.52). Catalysed by phosphoserine aminotransferase: serC (SaSA20_1289).
Step 3: O-Phospho-L-serine => L-Serine. O-Phospho-L-serine + H2O <=> L-Serine + Orthophosphate (R00582, EC 3.1.3.3). Catalysed by phosphoserine phosphatase: SaSA20_0531.

Formaldehyde assimilation, ribulose monophosphate pathway (module M00345, partly present):
Step 1: D-Ribulose 5-phosphate + Formaldehyde => D-arabino-Hex-3-ulose 6-phosphate. Reaction R05338. No gene is listed for this step.
Step 2: D-arabino-Hex-3-ulose 6-phosphate => D-Fructose 6-phosphate. Reaction R05339. No gene is listed for this step.
Step 3: D-Fructose 6-phosphate => D-Fructose 1,6-bisphosphate. ATP + D-Fructose 6-phosphate <=> ADP + D-Fructose 1,6-bisphosphate (R00756, EC 2.7.1.11). Catalysed by 6-phosphofructokinase 1: pfkA (SaSA20_0789).
Step 4: D-Fructose 1,6-bisphosphate <=> D-Glyceraldehyde 3-phosphate. D-Fructose 1,6-bisphosphate <=> Glycerone phosphate + D-Glyceraldehyde 3-phosphate (R01068, EC 4.1.2.13). Catalysed by fructose-bisphosphate aldolase, class II: fba (SaSA20_0124).

Further reactions:
- Glycine => L-Serine. 5,10-Methylenetetrahydrofolate + Glycine + H2O <=> Tetrahydrofolate + L-Serine (R00945, EC 2.1.2.1). Catalysed by glycine hydroxymethyltransferase: glyA (SaSA20_0895), SaSA20_0549d.
- 2-Phospho-D-glycerate <=> Phosphoenolpyruvate. 2-Phospho-D-glycerate <=> Phosphoenolpyruvate + H2O (R00658, EC 4.2.1.11). Catalysed by enolase 1/2/3: eno (SaSA20_0534).
- Phosphoenolpyruvate => Oxaloacetate. Orthophosphate + Oxaloacetate <=> H2O + Phosphoenolpyruvate + CO2 (R00345, EC 4.1.1.31). Catalysed by phosphoenolpyruvate carboxylase: ppc (SaSA20_0635).
- Acetate <=> Acetyl phosphate. ATP + Acetate <=> ADP + Acetyl phosphate (R00315, EC 2.7.2.1). Catalysed by acetate kinase: ackA (SaSA20_0164).
- D-Fructose 1,6-bisphosphate => D-Fructose 6-phosphate. D-Fructose 1,6-bisphosphate + H2O <=> D-Fructose 6-phosphate + Orthophosphate (R00762, EC 3.1.3.11). Catalysed by fructose-1,6-bisphosphatase III: SaSA20_0501.
- L-Serine => 5,10-Methylenetetrahydromethanopterin. L-Serine + 5,6,7,8-Tetrahydromethanopterin <=> 5,10-Methylenetetrahydromethanopterin + Glycine + H2O (R09099, EC 2.1.2.1). Catalysed by glycine hydroxymethyltransferase: glyA, SaSA20_0549d.
- 2-Phospho-D-glycerate <=> 3-Phospho-D-glycerate (R01518, EC 5.4.2.11). Catalysed by 2,3-bisphosphoglycerate-dependent phosphoglycerate mutase: gpmA (SaSA20_0639).

Modules complete in this genome:
- Serine biosynthesis, glycerate-3P => serine (M00020)
